Aromatic Compounds Degradation, B Ketoadipate pathway in an organism or community that the file does not name
Subsystem of SRR9205718.asm1 (Gibbons-Lab/2021_microbiome_course_data), a genome-scale metabolic model of an organism or community that the file does not name. It holds 5 reactions.
The model file names no subsystems; reactions are grouped by the subsystem or pathway that their identifiers have in BiGG, VMH, KEGG or MetaCyc, so a group may be only a fragment of its pathway.

reaction | equation | compartment | EC | gene rule | PMID
DHSKDH: Dehydroshikimate dehydratase | 3-Dehydroshikimate => 3,4-Dihydroxybenzoate + H2O | cytosol | 4.2.1.118 | - | -
PCADYOX: Protocatechuate 3 4 dioxygenase | 3,4-Dihydroxybenzoate + O2 => Cis,cis-Butadiene-1,2,4-tricarboxylate + 2 H+ | cytosol | 1.13.11.3 | - | -
MUCCY_kt: 3 carboxy cis cis muconate cycloisomerase | Cis,cis-Butadiene-1,2,4-tricarboxylate + H+ => 4-Carboxymuconolactone | cytosol | 5.5.1.2 | - | -
OXOAEL: 3-oxoadipate enol-lactone hydrolase | 5-Oxo-4,5-dihydrofuran-2-acetate + H2O => 3-Oxoadipate + H+ | cytosol | 3.1.1.24 | - | -
3OADPCOAT: 3-oxoadipate CoA-transferase | 3-Oxoadipate + Succinyl-CoA => 3-Oxoadipyl-CoA + Succinate | cytosol | 2.8.3.6 | - | -